Fatty acid metabolism - Candidatus Improbicoccus pseudotrichonymphae
KEGG pathway ips01212
Organism: Candidatus Improbicoccus pseudotrichonymphae (Prokaryotes > Bacteria > Clostridia > Improbicoccus)
Projected from a reference pathway through KEGG orthologs, so not all of it need apply to this organism.
Class: Pathway map

## Reactions
* Acetoacetyl-[acp] => (3R)-3-Hydroxybutanoyl-[acyl-carrier protein]. (3R)-3-Hydroxybutanoyl-[acyl-carrier protein] + NADP+ <=> Acetoacetyl-[acp] + NADPH + H+ (R04533, EC 1.1.1.100). Catalysed by 3-oxoacyl-[acyl-carrier protein] reductase: CfP315_0268.
* 3-Oxohexanoyl-[acp] => (3R)-3-Hydroxyhexanoyl-[acyl-carrier protein]. (3R)-3-Hydroxyhexanoyl-[acyl-carrier protein] + NADP+ <=> 3-Oxohexanoyl-[acp] + NADPH + H+ (R04953, EC 1.1.1.100). Catalysed by 3-oxoacyl-[acyl-carrier protein] reductase: CfP315_0268.
* 3-Oxooctanoyl-[acp] => (3R)-3-Hydroxyoctanoyl-[acyl-carrier protein]. (3R)-3-Hydroxyoctanoyl-[acyl-carrier protein] + NADP+ <=> 3-Oxooctanoyl-[acp] + NADPH + H+ (R04536, EC 1.1.1.100). Catalysed by 3-oxoacyl-[acyl-carrier protein] reductase: CfP315_0268.
* 3-Oxodecanoyl-[acp] => (3R)-3-Hydroxydecanoyl-[acyl-carrier protein]. (3R)-3-Hydroxydecanoyl-[acyl-carrier protein] + NADP+ <=> 3-Oxodecanoyl-[acp] + NADPH (R04534, EC 1.1.1.100). Catalysed by 3-oxoacyl-[acyl-carrier protein] reductase: CfP315_0268.
* 3-Oxododecanoyl-[acp] => (3R)-3-Hydroxydodecanoyl-[acyl-carrier protein]. (3R)-3-Hydroxydodecanoyl-[acyl-carrier protein] + NADP+ <=> 3-Oxododecanoyl-[acp] + NADPH + H+ (R04964, EC 1.1.1.100). Catalysed by 3-oxoacyl-[acyl-carrier protein] reductase: CfP315_0268.
* 3-Oxotetradecanoyl-[acp] => (3R)-3-Hydroxytetradecanoyl-[acyl-carrier protein]. (3R)-3-Hydroxytetradecanoyl-[acyl-carrier protein] + NADP+ <=> 3-Oxotetradecanoyl-[acp] + NADPH + H+ (R04566, EC 1.1.1.100). Catalysed by 3-oxoacyl-[acyl-carrier protein] reductase: CfP315_0268.
* 3-Oxohexadecanoyl-[acp] => (3R)-3-Hydroxypalmitoyl-[acyl-carrier protein]. (3R)-3-Hydroxypalmitoyl-[acyl-carrier protein] + NADP+ <=> 3-Oxohexadecanoyl-[acp] + NADPH + H+ (R04543, EC 1.1.1.100). Catalysed by 3-oxoacyl-[acyl-carrier protein] reductase: CfP315_0268.
* 3-Oxostearoyl-[acp] => (3R)-3-Hydroxyoctadecanoyl-[acyl-carrier protein]. 3-Oxostearoyl-[acp] + NADPH + H+ <=> (3R)-3-Hydroxyoctadecanoyl-[acyl-carrier protein] + NADP+ (R07763, EC 1.1.1.100). Catalysed by 3-oxoacyl-[acyl-carrier protein] reductase: CfP315_0268.
